A KEGG organism pathway
Organism: Clostridium hylemonae (Prokaryotes > Bacteria > Clostridia > Lachnoclostridium)
Derived from the reference map by orthology, which does not show that the pathway is active here.

## Reaction sequence 1
1) Pyruvate => (S)-2-Acetolactate. (S)-2-Acetolactate + CO2 <=> 2 Pyruvate (R00226, EC 2.2.1.6). Catalysed by acetolactate synthase I/II/III large subunit: ilvB (CE91St63_14510), CE91St63_21770; acetolactate synthase I/III small subunit: ilvH (CE91St63_15500), CE91St63_21760.
2) (S)-2-Acetolactate <=> 3-Hydroxy-3-methyl-2-oxobutanoic acid (R05071, EC 1.1.1.86). Catalysed by ketol-acid reductoisomerase: ilvC (CE91St63_15510).
3) 3-Hydroxy-3-methyl-2-oxobutanoic acid => (R)-2,3-Dihydroxy-3-methylbutanoate. (R)-2,3-Dihydroxy-3-methylbutanoate + NADP+ <=> 3-Hydroxy-3-methyl-2-oxobutanoic acid + NADPH + H+ (R04440, EC 1.1.1.86). Catalysed by ketol-acid reductoisomerase: ilvC.
* Alternative to steps 2-3: (S)-2-Acetolactate => (R)-2,3-Dihydroxy-3-methylbutanoate. (R)-2,3-Dihydroxy-3-methylbutanoate + NADP+ <=> (S)-2-Acetolactate + NADPH + H+ (R04439, EC 1.1.1.86). Catalysed by ketol-acid reductoisomerase: ilvC.
4) (R)-2,3-Dihydroxy-3-methylbutanoate => 3-Methyl-2-oxobutanoic acid. (R)-2,3-Dihydroxy-3-methylbutanoate <=> 3-Methyl-2-oxobutanoic acid + H2O (R04441, EC 4.2.1.9). Catalysed by dihydroxy-acid dehydratase: CE91St63_14220, ilvD (CE91St63_14500).
5) 3-Methyl-2-oxobutanoic acid <=> L-Valine. L-Valine + 2-Oxoglutarate <=> 3-Methyl-2-oxobutanoic acid + L-Glutamate (R01214, EC 2.6.1.42). Catalysed by branched-chain amino acid aminotransferase: ilvE (CE91St63_21750).
6) New starting compound: 2-Oxobutanoate => (S)-2-Aceto-2-hydroxybutanoate. Pyruvate + 2-Oxobutanoate <=> (S)-2-Aceto-2-hydroxybutanoate + CO2 (R08648, EC 2.2.1.6). Catalysed by acetolactate synthase I/II/III large subunit: ilvB, CE91St63_21770; acetolactate synthase I/III small subunit: ilvH, CE91St63_21760.
7) (S)-2-Aceto-2-hydroxybutanoate <=> (R)-3-Hydroxy-3-methyl-2-oxopentanoate (R05069, EC 1.1.1.86). Catalysed by ketol-acid reductoisomerase: ilvC.
8) (R)-3-Hydroxy-3-methyl-2-oxopentanoate => (R)-2,3-Dihydroxy-3-methylpentanoate. (R)-2,3-Dihydroxy-3-methylpentanoate + NADP+ <=> (R)-3-Hydroxy-3-methyl-2-oxopentanoate + NADPH + H+ (R05068, EC 1.1.1.86). Catalysed by ketol-acid reductoisomerase: ilvC.
9) (R)-2,3-Dihydroxy-3-methylpentanoate => (S)-3-Methyl-2-oxopentanoic acid. (R)-2,3-Dihydroxy-3-methylpentanoate <=> (S)-3-Methyl-2-oxopentanoic acid + H2O (R05070, EC 4.2.1.9). Catalysed by dihydroxy-acid dehydratase: CE91St63_14220, ilvD.
10) (S)-3-Methyl-2-oxopentanoic acid <=> L-Isoleucine. L-Isoleucine + 2-Oxoglutarate <=> (S)-3-Methyl-2-oxopentanoic acid + L-Glutamate (R02199, EC 2.6.1.42). Catalysed by branched-chain amino acid aminotransferase: ilvE.

## Reaction sequence 2
1) Oxaloacetate + Acetyl-CoA => Citrate. Citrate + CoA <=> Acetyl-CoA + H2O + Oxaloacetate (R00351, EC 2.3.3.1, 2.3.3.3, 2.3.3.5). Catalysed by citrate synthase: CE91St63_00840; citrate (Re)-synthase: CE91St63_16890.
2) Citrate => Isocitrate. Citrate <=> cis-Aconitate + H2O (R01325, EC 4.2.1.3). Catalysed by aconitate hydratase: CE91St63_35300. Then: Isocitrate <=> cis-Aconitate + H2O (R01900, EC 4.2.1.3). Catalysed by aconitate hydratase: CE91St63_35300. Alternatively: Citrate <=> Isocitrate (R01324, EC 4.2.1.3). Catalysed by aconitate hydratase: CE91St63_35300.
3) Isocitrate => 2-Oxoglutarate. Isocitrate + NADP+ <=> Oxalosuccinate + NADPH + H+ (R01899, EC 1.1.1.42). Catalysed by isocitrate dehydrogenase: CE91St63_16910. Then: Oxalosuccinate <=> 2-Oxoglutarate + CO2 (R00268, EC 1.1.1.42). Catalysed by isocitrate dehydrogenase: CE91St63_16910. Alternatively: Isocitrate + NADP+ <=> 2-Oxoglutarate + CO2 + NADPH + H+ (R00267, EC 1.1.1.42). Catalysed by isocitrate dehydrogenase: CE91St63_16910.

## Reaction sequence 3
1) L-Glutamate => N-Acetyl-L-glutamate. Acetyl-CoA + L-Glutamate <=> CoA + N-Acetyl-L-glutamate (R00259, EC 2.3.1.1). Catalysed by glutamate N-acetyltransferase / amino-acid N-acetyltransferase: argJ (CE91St63_10340); N-acetylglutamate synthase: CE91St63_10330.
2) N-Acetyl-L-glutamate => N-Acetyl-L-glutamate 5-phosphate. ATP + N-Acetyl-L-glutamate <=> ADP + N-Acetyl-L-glutamate 5-phosphate (R02649, EC 2.7.2.8). Catalysed by acetylglutamate kinase: argB (CE91St63_10350).
3) N-Acetyl-L-glutamate 5-phosphate => N-Acetyl-L-glutamate 5-semialdehyde. N-Acetyl-L-glutamate 5-semialdehyde + Orthophosphate + NADP+ <=> N-Acetyl-L-glutamate 5-phosphate + NADPH + H+ (R03443, EC 1.2.1.38). Catalysed by N-acetyl-gamma-glutamyl-phosphate reductase: argC (CE91St63_10320).
4) N-Acetyl-L-glutamate 5-semialdehyde => N-Acetylornithine. N-Acetylornithine + 2-Oxoglutarate <=> N-Acetyl-L-glutamate 5-semialdehyde + L-Glutamate (R02283, EC 2.6.1.11). Catalysed by acetylornithine/N-succinyldiaminopimelate aminotransferase: argD (CE91St63_10360), CE91St63_16160.
5) N-Acetylornithine => L-Ornithine. N-Acetylornithine + H2O <=> Acetate + L-Ornithine (R00669, EC 3.5.1.16). Catalysed by acetylornithine deacetylase: argE (CE91St63_32200). Alternatively: N-Acetylornithine + L-Glutamate <=> L-Ornithine + N-Acetyl-L-glutamate (R02282, EC 2.3.1.35). Catalysed by glutamate N-acetyltransferase / amino-acid N-acetyltransferase: argJ.

## Reaction sequence 4
1) 3-Methyl-2-oxobutanoic acid + Acetyl-CoA => alpha-Isopropylmalate. alpha-Isopropylmalate + CoA <=> Acetyl-CoA + 3-Methyl-2-oxobutanoic acid + H2O (R01213, EC 2.3.3.13). Catalysed by 2-isopropylmalate synthase: CE91St63_18940.
2) alpha-Isopropylmalate => (2R,3S)-3-Isopropylmalate. alpha-Isopropylmalate <=> 2-Isopropylmaleate + H2O (R03968, EC 4.2.1.33). Catalysed by 3-isopropylmalate/(R)-2-methylmalate dehydratase large subunit: CE91St63_12810, leuC (CE91St63_26330); 3-isopropylmalate/(R)-2-methylmalate dehydratase small subunit: CE91St63_12820, CE91St63_26320. Then: (2R,3S)-3-Isopropylmalate <=> 2-Isopropylmaleate + H2O (R04001, EC 4.2.1.33). Catalysed by 3-isopropylmalate/(R)-2-methylmalate dehydratase large subunit: CE91St63_12810, leuC; 3-isopropylmalate/(R)-2-methylmalate dehydratase small subunit: CE91St63_12820, CE91St63_26320.
3) (2R,3S)-3-Isopropylmalate => 4-Methyl-2-oxopentanoate. (2R,3S)-3-Isopropylmalate + NAD+ <=> (2S)-2-Isopropyl-3-oxosuccinate + NADH + H+ (R04426, EC 1.1.1.85). Catalysed by 3-isopropylmalate dehydrogenase: leuB (CE91St63_14490). Then: 4-Methyl-2-oxopentanoate + CO2 <=> (2S)-2-Isopropyl-3-oxosuccinate (R01652). Non-enzymatic.

## Reaction sequence 5 (genes listed for only part of it)
1) Pyruvate + Thiamin diphosphate => 2-(alpha-Hydroxyethyl)thiamine diphosphate. Pyruvate + Thiamin diphosphate <=> 2-(alpha-Hydroxyethyl)thiamine diphosphate + CO2 (R00014, EC 2.2.1.6). Catalysed by acetolactate synthase I/II/III large subunit: ilvB, CE91St63_21770; acetolactate synthase I/III small subunit: ilvH, CE91St63_21760.
2) 2-(alpha-Hydroxyethyl)thiamine diphosphate + Enzyme N6-(lipoyl)lysine => [Dihydrolipoyllysine-residue acetyltransferase] S-acetyldihydrolipoyllysine + Thiamin diphosphate. Reaction R03270. No gene is listed for this step.
3) [Dihydrolipoyllysine-residue acetyltransferase] S-acetyldihydrolipoyllysine => Acetyl-CoA + Enzyme N6-(dihydrolipoyl)lysine. Acetyl-CoA + Enzyme N6-(dihydrolipoyl)lysine <=> CoA + [Dihydrolipoyllysine-residue acetyltransferase] S-acetyldihydrolipoyllysine (R02569, EC 2.3.1.12). Catalysed by pyruvate dehydrogenase E2 component (dihydrolipoyllysine-residue acetyltransferase): pdhC (CE91St63_30790).
* Alternative to steps 1-3: Pyruvate => Acetyl-CoA. Pyruvate + CoA + NAD+ <=> Acetyl-CoA + CO2 + NADH + H+ (R00209, EC 1.2.1.104). Catalysed by dihydrolipoyl dehydrogenase: CE91St63_09410, acoL (CE91St63_13400), CE91St63_30780; pyruvate dehydrogenase E2 component (dihydrolipoyllysine-residue acetyltransferase): pdhC. Alternatively: 2 Reduced ferredoxin + Acetyl-CoA + CO2 + 2 H+ <=> 2 Oxidized ferredoxin + Pyruvate + CoA (R01196, EC 1.2.7.1). Catalysed by pyruvate ferredoxin oxidoreductase beta subunit: CE91St63_20500; pyruvate ferredoxin oxidoreductase gamma subunit: CE91St63_20530; pyruvate-ferredoxin/flavodoxin oxidoreductase: nifJ2 (CE91St63_07070). Alternatively: Pyruvate + CoA + Oxidized flavodoxin <=> Acetyl-CoA + CO2 + Reduced flavodoxin (R10866, EC 1.2.8.1). Catalysed by pyruvate-ferredoxin/flavodoxin oxidoreductase: nifJ2.
4) Enzyme N6-(dihydrolipoyl)lysine => Enzyme N6-(lipoyl)lysine. Enzyme N6-(dihydrolipoyl)lysine + NAD+ <=> Enzyme N6-(lipoyl)lysine + NADH + H+ (R07618, EC 1.8.1.4). Catalysed by dihydrolipoyl dehydrogenase: CE91St63_09410, acoL, CE91St63_30780.

## Reaction sequence 6 (genes listed for only part of it)
1) Pyruvate => (R)-2-Methylmalate. Reaction R07399. No gene is listed for this step.
2) (R)-2-Methylmalate => 2-Methylmaleate. (R)-2-Methylmalate <=> 2-Methylmaleate + H2O (R03896, EC 4.2.1.35). Catalysed by 3-isopropylmalate/(R)-2-methylmalate dehydratase large subunit: CE91St63_12810, leuC; 3-isopropylmalate/(R)-2-methylmalate dehydratase small subunit: CE91St63_12820, CE91St63_26320.
3) 2-Methylmaleate => D-erythro-3-Methylmalate. 2-Methylmaleate + H2O <=> D-erythro-3-Methylmalate (R03898, EC 4.2.1.35). Catalysed by 3-isopropylmalate/(R)-2-methylmalate dehydratase large subunit: CE91St63_12810, leuC; 3-isopropylmalate/(R)-2-methylmalate dehydratase small subunit: CE91St63_12820, CE91St63_26320.
4) D-erythro-3-Methylmalate => 2-Oxobutanoate. 2-Oxobutanoate + CO2 + NADH + H+ <=> D-erythro-3-Methylmalate + NAD+ (R00994, EC 1.1.1.85). Catalysed by 3-isopropylmalate dehydrogenase: leuB.

## Further reactions
* L-Aspartate => 4-Phospho-L-aspartate. ATP + L-Aspartate <=> ADP + 4-Phospho-L-aspartate (R00480, EC 2.7.2.4). Catalysed by aspartate kinase: CE91St63_18030, CE91St63_23960.
* 4-Phospho-L-aspartate => L-Aspartate 4-semialdehyde. L-Aspartate 4-semialdehyde + Orthophosphate + NADP+ <=> 4-Phospho-L-aspartate + NADPH + H+ (R02291, EC 1.2.1.11). Catalysed by aspartate-semialdehyde dehydrogenase: asd (CE91St63_19040).
* Links 2-Oxoglutarate + L-Phenylalanine and L-Glutamate + Phenylpyruvate. L-Phenylalanine + 2-Oxoglutarate <=> Phenylpyruvate + L-Glutamate (R00694, EC 2.6.1.1). Catalysed by aspartate aminotransferase: aspC_1 (CE91St63_06500), aspC_2 (CE91St63_16360); aspartate aminotransferase: CE91St63_10600.
* Links 2-Oxoglutarate + L-Tyrosine and L-Glutamate + 3-(4-Hydroxyphenyl)pyruvate. L-Tyrosine + 2-Oxoglutarate <=> 3-(4-Hydroxyphenyl)pyruvate + L-Glutamate (R00734, EC 2.6.1.1). Catalysed by aspartate aminotransferase: aspC_1, aspC_2; aspartate aminotransferase: CE91St63_10600.
* 2-Oxoglutarate => Succinyl-CoA. 2-Oxoglutarate + CoA + NAD+ <=> Succinyl-CoA + CO2 + NADH + H+ (R08549, EC 1.2.1.105). Catalysed by dihydrolipoyl dehydrogenase: CE91St63_09410, acoL, CE91St63_30780.
* 2-Oxoadipate => Glutaryl-CoA. 2-Oxoadipate + CoA + NAD+ <=> Glutaryl-CoA + CO2 + NADH + H+ (R01933, EC 1.2.1.-). Catalysed by dihydrolipoyl dehydrogenase: CE91St63_09410, acoL, CE91St63_30780.
* 3-Methyl-2-oxobutanoic acid => 2-Methylpropanoyl-CoA. 3-Methyl-2-oxobutanoic acid + CoA + NAD+ <=> 2-Methylpropanoyl-CoA + CO2 + NADH + H+ (R01210, EC 1.2.1.25). Catalysed by dihydrolipoyl dehydrogenase: CE91St63_09410, acoL, CE91St63_30780.
* 3-Methyl-2-oxobutanoic acid => 2-Methylpropanoyl-CoA. 3-Methyl-2-oxobutanoic acid + CoA + 2 Oxidized ferredoxin <=> 2-Methylpropanoyl-CoA + CO2 + 2 Reduced ferredoxin + H+ (R07160, EC 1.2.7.7). Catalysed by 2-oxoisovalerate ferredoxin oxidoreductase delta subunit: CE91St63_20520.
* 2-Oxobutanoate => Propanoyl-CoA. 2 Oxidized ferredoxin + 2-Oxobutanoate + CoA <=> 2 Reduced ferredoxin + Propanoyl-CoA + CO2 + 2 H+ (R01199, EC 1.2.7.1). Catalysed by pyruvate ferredoxin oxidoreductase beta subunit: CE91St63_20500; pyruvate ferredoxin oxidoreductase gamma subunit: CE91St63_20530.
* 2-Oxobutanoate <=> (S)-2-Aminobutanoate. (S)-2-Aminobutanoate + 2-Oxoglutarate <=> 2-Oxobutanoate + L-Glutamate (R10991, EC 2.6.1.42). Catalysed by branched-chain amino acid aminotransferase: ilvE.
* (S)-3-Methyl-2-oxopentanoic acid => (S)-2-Methylbutanoyl-CoA. (S)-3-Methyl-2-oxopentanoic acid + CoA + NAD+ <=> (S)-2-Methylbutanoyl-CoA + CO2 + NADH + H+ (R03171, EC 1.2.1.25). Catalysed by dihydrolipoyl dehydrogenase: CE91St63_09410, acoL, CE91St63_30780.
* (S)-3-Methyl-2-oxopentanoic acid => (S)-2-Methylbutanoyl-CoA. (S)-3-Methyl-2-oxopentanoic acid + CoA + 2 Oxidized ferredoxin <=> (S)-2-Methylbutanoyl-CoA + CO2 + 2 Reduced ferredoxin + H+ (R08567, EC 1.2.7.7). Catalysed by 2-oxoisovalerate ferredoxin oxidoreductase delta subunit: CE91St63_20520.
* Oxaloacetate <=> L-Aspartate. L-Aspartate + 2-Oxoglutarate <=> Oxaloacetate + L-Glutamate (R00355, EC 2.6.1.1). Catalysed by aspartate aminotransferase: aspC_1, aspC_2; aspartate aminotransferase: CE91St63_10600.
* alpha-Isopropylmalate => (2R,3S)-3-Isopropylmalate. (2R,3S)-3-Isopropylmalate <=> alpha-Isopropylmalate (R10170, EC 4.2.1.33). Catalysed by 3-isopropylmalate/(R)-2-methylmalate dehydratase large subunit: CE91St63_12810, leuC; 3-isopropylmalate/(R)-2-methylmalate dehydratase small subunit: CE91St63_12820, CE91St63_26320.
* (2R,3S)-3-Isopropylmalate => 4-Methyl-2-oxopentanoate. (2R,3S)-3-Isopropylmalate + NAD+ <=> 4-Methyl-2-oxopentanoate + CO2 + NADH + H+ (R10052, EC 1.1.1.85). Catalysed by 3-isopropylmalate dehydrogenase: leuB.
* 4-Methyl-2-oxopentanoate <=> L-Leucine. L-Leucine + 2-Oxoglutarate <=> 4-Methyl-2-oxopentanoate + L-Glutamate (R01090, EC 2.6.1.42). Catalysed by branched-chain amino acid aminotransferase: ilvE.
* 4-Methyl-2-oxopentanoate => 3-Methylbutanoyl-CoA. 4-Methyl-2-oxopentanoate + CoA + NAD+ <=> 3-Methylbutanoyl-CoA + CO2 + NADH + H+ (R01651, EC 1.2.1.25). Catalysed by dihydrolipoyl dehydrogenase: CE91St63_09410, acoL, CE91St63_30780.
* 4-Methyl-2-oxopentanoate => 3-Methylbutanoyl-CoA. 4-Methyl-2-oxopentanoate + CoA + 2 Oxidized ferredoxin <=> 3-Methylbutanoyl-CoA + CO2 + 2 Reduced ferredoxin + H+ (R08566, EC 1.2.7.7). Catalysed by 2-oxoisovalerate ferredoxin oxidoreductase delta subunit: CE91St63_20520.
* 2-(2'-Methylthio)ethylmalic acid <=> 3-(2'-Methylthio)ethylmalic acid (R08620, EC 4.2.1.170). Catalysed by 3-isopropylmalate/(R)-2-methylmalate dehydratase large subunit: CE91St63_12810, leuC.
* Links 2-Oxo-5-methylthiopentanoic acid and Homomethionine. 2-Oxo-5-methylthiopentanoic acid + L-Amino acid <=> Homomethionine + 2-Oxo acid (R08622, EC 2.6.1.-). Catalysed by branched-chain amino acid aminotransferase: ilvE.
* 2-(3'-Methylthio)propylmalic acid <=> 3-(3'-Methylthio)propylmalic acid (R08624, EC 4.2.1.170). Catalysed by 3-isopropylmalate/(R)-2-methylmalate dehydratase large subunit: CE91St63_12810, leuC.
* Links 2-Oxo-6-methylthiohexanoic acid and Dihomomethionine. 2-Oxo-6-methylthiohexanoic acid + L-Amino acid <=> Dihomomethionine + 2-Oxo acid (R08626, EC 2.6.1.-). Catalysed by branched-chain amino acid aminotransferase: ilvE.
* 2-(4'-Methylthio)butylmalic acid <=> 3-(4'-Methylthio)butylmalic acid (R08628, EC 4.2.1.170). Catalysed by 3-isopropylmalate/(R)-2-methylmalate dehydratase large subunit: CE91St63_12810, leuC.
* 2-(5'-Methylthio)pentylmalic acid <=> 3-(5'-Methylthio)pentylmalic acid (R08634, EC 4.2.1.170). Catalysed by 3-isopropylmalate/(R)-2-methylmalate dehydratase large subunit: CE91St63_12810, leuC.
* 2-(6'-Methylthio)hexylmalic acid <=> 3-(6'-Methylthio)hexylmalic acid (R08641, EC 4.2.1.170). Catalysed by 3-isopropylmalate/(R)-2-methylmalate dehydratase large subunit: CE91St63_12810, leuC.
* 2-(7'-Methylthio)heptylmalic acid <=> 3-(7'-Methylthio)heptylmalic acid (R08645, EC 4.2.1.170). Catalysed by 3-isopropylmalate/(R)-2-methylmalate dehydratase large subunit: CE91St63_12810, leuC.

The pathway described above: 2-Oxocarboxylic acid metabolism - Clostridium hylemonae
KEGG pathway chyl01210
Class: Pathway map

2-Oxocarboxylic acids, also called 2-oxo acids and alpha-keto acids, are the most elementary set of metabolites that includes pyruvate (2-oxopropanoate), 2-oxobutanoate, oxaloacetate (2-oxosuccinate) and 2-oxoglutarate. This diagram illustrates the architecture of chain extension and modification reaction modules for 2-oxocarboxylic acids. The chain extension module RM001 is a tricarboxylic pathway where acetyl-CoA derived carbon is used to extend the chain length by one. The chain modification modules RM002 (including RM032) and RM033, together with a reductive amination step (RC00006 or RC00036), generate basic and branched-chain amino acids, respectively. The modification module RM030 is used in the biosynthesis of glucosinolates, a class of plant secondary metabolites, for conversion to oxime followed by addition of thio-glucose moiety. Furthermore, the chain extension from 2-oxoadipate to 2-oxosuberate is followed by coenzyme B biosynthesis in methonogenic archaea.

## Modules complete in this genome
* Valine/isoleucine biosynthesis, pyruvate => valine / 2-oxobutanoate => isoleucine (M00019)
* Ornithine biosynthesis, glutamate => ornithine (M00028)
* Citrate cycle, first carbon oxidation, oxaloacetate => 2-oxoglutarate (M00010)
* Leucine biosynthesis, 2-oxoisovalerate => 2-oxoisocaproate (M00432)
* Pyruvate oxidation, pyruvate => acetyl-CoA (M00307)
